# Cardiolipin Biosynthesis CL(12:0/14:0/18:1(11Z)/18:1(9Z)) (PW006271)

Organism: Saccharomyces cerevisiae S288C
Source: YMDB

## Reactions of these enzymes among the pathway's metabolites
1. PA(12:0/14:0) + Hydrogen Ion + Cytidine triphosphate => Pyrophosphate + CDP-DG(12:0/14:0); enzyme: Phosphatidate cytidylyltransferase (CDS1), Phosphatidate cytidylyltransferase, mitochondrial (TAM41)
2. CDP-DG(12:0/14:0) + Glycerol 3-phosphate => PGP(16:0/16:0) + Hydrogen Ion + Cytidine monophosphate; enzyme: CDP-diacylglycerol--glycerol-3-phosphate 3-phosphatidyltransferase (PGS1)
3. PGP(16:0/16:0) + water => phosphate + PG(16:0/16:0); enzyme: Phosphatidylglycerophosphatase GEP4, mitochondrial (GEP4)
4. PG(16:0/16:0) + CDP-DG(18:1(11Z)/18:1(9Z)) => Cytidine monophosphate + Hydrogen Ion + CL(12:0/14:0/18:1(11Z)/18:1(9Z)); enzyme: Cardiolipin synthase (CRD1)
5. CL(12:0/14:0/18:1(11Z)/18:1(9Z)) => 1-MLCL(0:0/16:0/16:0/16:0); enzyme: Cld1p (N1P9W4)
6. 2-MLCL(16:0/16:0/16:0/0:0) => CL(12:0/14:0/18:1(11Z)/18:1(9Z)); enzyme: Taz1p (N1NWI7)

## Proteins
Probable 1-acyl-sn-glycerol-3-phosphate acyltransferase (SLC1, YDL052C, P33333); Glycerol-3-phosphate O-acyltransferase 1 (GPT1, YBL011W, P32784); Glycerol-3-phosphate O-acyltransferase 2 (GPT2, YKR067W, P36148); Lysophospholipid acyltransferase (ALE1, YOR175C, Q08548); CDP-diacylglycerol--glycerol-3-phosphate 3-phosphatidyltransferase (PGS1, YCL004W, P25578); Phosphatidate cytidylyltransferase (CDS1, YBR029C, P38221); Cardiolipin synthase (CRD1, YDL142C, Q07560); Lipase 5 (TGL5, YOR081C, Q12043); Lipase 4 (TGL4, YKR089C, P36165); Phosphatidylglycerophosphatase GEP4, mitochondrial (GEP4, YHR100C, P38812); Taz1p (N1NWI7); Cld1p (N1P9W4); Mitochondrial distribution and morphology protein 35 (MDM35, YKL053C-A, O60200); Mitochondrial distribution and morphology protein 10 (MDM10, YAL010C, P18409); Maintenance of mitochondrial morphology protein 1 (MMM1, YLL006W, P41800); Mitochondrial distribution and morphology protein 34 (MDM34, YGL219C, P53083); Phosphatidate cytidylyltransferase, mitochondrial (TAM41, YGR046W, P53230); Protein UPS1, mitochondrial (UPS1, YLR193C, Q05776); Lysophosphatidic acid:oleoyl-CoA acyltransferase 1 (LOA1, YPR139C, Q06508); Mitochondrial distribution and morphology protein 12 (MDM12, YOL009C, Q92328)

## Metabolites
Coenzyme A; Glycerol 3-phosphate; Pyrophosphate; LPA(16:0/0:0); Cytidine triphosphate; Palmityl-CoA; Dihydroxyacetone phosphate; Cytidine monophosphate; NADPH; NADP; hexadec-2-enoyl-CoA; palmitoyl-CoA; hydron; water; phosphate; PA(16:0/16:1(9Z)); CL(12:0/14:0/18:1(11Z)/18:1(9Z)); 1-MLCL(0:0/16:0/16:0/16:0); 2-MLCL(16:0/16:0/16:0/0:0); CDP-DG(12:0/14:0); CDP-DG(18:1(11Z)/18:1(9Z)); PA(12:0/14:0); PGP(16:0/16:0); PG(16:0/16:0); Glycerone phosphate